One subsystem of Mada106 (Talon-Jost/SynCom), a genome-scale metabolic model of an organism or community that the file does not name: 11 reactions and 10 genes.

- Pyruvate + NAD + CoA -> CO2 + NADH + Acetyl-CoA in the cytosol. pyruvate:NAD+ 2-oxidoreductase (CoA-acetylating) (EC 1.2.4.1), encoded by gnl_DSMZ_unitig_0_quiver_consensus_2817601_2816621 or gnl_DSMZ_unitig_0_quiver_consensus_1308890_1307505 or gnl_DSMZ_unitig_0_quiver_consensus_1313710_1312358 or gnl_DSMZ_unitig_0_quiver_consensus_2073599_2072214 or gnl_DSMZ_unitig_0_quiver_consensus_2342887_2341502.
- Acetyl-CoA + Dihydrolipoamide <-> CoA + S-Acetyldihydrolipoamide in the cytosol. acetyl-CoA:enzyme N6-(dihydrolipoyl)lysine S-acetyltransferase (EC 2.3.1.12), encoded by gnl_DSMZ_unitig_0_quiver_consensus_1308890_1307505.
- 2-Hydroxyethyl-ThPP + Lipoamide <-> TPP + S-Acetyldihydrolipoamide in the cytosol. 2-(alpha-Hydroxyethyl)thiamine diphosphate:lipoamide (EC 1.2.4.1), encoded by gnl_DSMZ_unitig_0_quiver_consensus_2817601_2816621.
- H+ + Pyruvate + TPP -> CO2 + 2-Hydroxyethyl-ThPP in the cytosol. pyruvate:thiamin diphosphate acetaldehydetransferase (decarboxylating) (EC 1.2.4.1), encoded by gnl_DSMZ_unitig_0_quiver_consensus_2817601_2816621 and gnl_DSMZ_unitig_0_quiver_consensus_925404_927167 and gnl_DSMZ_unitig_0_quiver_consensus_927234_927710.
- NAD + Glycine + Tetrahydrofolate -> CO2 + NH3 + NADH + 5-10-Methylenetetrahydrofolate in the cytosol. glycine synthase (EC 1.4.4.2), encoded by gnl_DSMZ_unitig_0_quiver_consensus_1539071_1541938 or gnl_DSMZ_unitig_0_quiver_consensus_1313710_1312358 or gnl_DSMZ_unitig_0_quiver_consensus_1315846_1316910 or gnl_DSMZ_unitig_0_quiver_consensus_2073599_2072214 or gnl_DSMZ_unitig_0_quiver_consensus_2342887_2341502.
- NAD + Dihydrolipoamide <-> H+ + NADH + Lipoamide in the cytosol. Dihydrolipoamide:NAD+ oxidoreductase (EC 1.8.1.4, 1.6.4.3), encoded by gnl_DSMZ_unitig_0_quiver_consensus_1313710_1312358 or gnl_DSMZ_unitig_0_quiver_consensus_2073599_2072214 or gnl_DSMZ_unitig_0_quiver_consensus_2342887_2341502.
- H+ + Pyruvate + Lipoamide -> CO2 + S-Acetyldihydrolipoamide in the cytosol. pyruvate:[dihydrolipoyllysine-residue acetyltransferase]-lipoyllysine 2-oxidoreductase (decarboxylating, acceptor-acetylating) (EC 1.2.4.1), encoded by gnl_DSMZ_unitig_0_quiver_consensus_2817601_2816621.
- H+ + NAD + CoA + 2-Oxoadipate -> CO2 + NADH + Glutaryl-CoA in the cytosol. 2-oxoadipate dehydrogenase complex (EC 1.2.4.2), encoded by gnl_DSMZ_unitig_0_quiver_consensus_804937_802310 or gnl_DSMZ_unitig_0_quiver_consensus_1313710_1312358 or gnl_DSMZ_unitig_0_quiver_consensus_2073599_2072214 or gnl_DSMZ_unitig_0_quiver_consensus_2342887_2341502.
- NAD + Dihydrolipolprotein <-> H+ + NADH + Lipoylprotein in the cytosol. dihydrolipoylprotein:NAD+ oxidoreductase (EC 1.8.1.4, 1.6.4.3), encoded by gnl_DSMZ_unitig_0_quiver_consensus_1313710_1312358 or gnl_DSMZ_unitig_0_quiver_consensus_2073599_2072214 or gnl_DSMZ_unitig_0_quiver_consensus_2342887_2341502.
- NAD + 2-Oxoglutarate + CoA -> CO2 + NADH + Succinyl-CoA in the cytosol. 2-Oxoglutarate dehydrogenase complex (EC 1.2.4.2), encoded by gnl_DSMZ_unitig_0_quiver_consensus_804937_802310 or gnl_DSMZ_unitig_0_quiver_consensus_1313710_1312358 or gnl_DSMZ_unitig_0_quiver_consensus_2073599_2072214 or gnl_DSMZ_unitig_0_quiver_consensus_2342887_2341502.
- NAD + Dihydrolipoamide-E <-> H+ + NADH + Enzyme N6-(lipoyl)lysine in the cytosol. enzyme N6-(dihydrolipoyl)lysine:NAD+ oxidoreductase (EC 1.8.1.4, 1.6.4.3), encoded by gnl_DSMZ_unitig_0_quiver_consensus_1313710_1312358 or gnl_DSMZ_unitig_0_quiver_consensus_2073599_2072214 or gnl_DSMZ_unitig_0_quiver_consensus_2342887_2341502.

Subsystem: pyruvate decarboxylation to acetyl CoA